A KEGG organism pathway
Organism: Sphingobium phenoxybenzoativorans (Prokaryotes > Bacteria > Alphaproteobacteria > Sphingobium)
Projected from a reference pathway through KEGG orthologs, so not all of it need apply to this organism.
Only part of this genome's gene assignments is listed here.

Reaction sequence 1:
1. D-Fructose 6-phosphate => D-Glucosamine 6-phosphate. L-Glutamine + D-Fructose 6-phosphate <=> L-Glutamate + D-Glucosamine 6-phosphate (R00768, EC 2.6.1.16). Catalysed by glutamine---fructose-6-phosphate transaminase (isomerizing): glmS (KFK14_02850).
2. D-Glucosamine 6-phosphate => alpha-D-Glucosamine 1-phosphate. alpha-D-Glucosamine 1-phosphate <=> D-Glucosamine 6-phosphate (R02060, EC 5.4.2.10). Catalysed by phosphoglucosamine mutase: KFK14_04150.
3. alpha-D-Glucosamine 1-phosphate => N-Acetyl-alpha-D-glucosamine 1-phosphate. Acetyl-CoA + alpha-D-Glucosamine 1-phosphate <=> CoA + N-Acetyl-alpha-D-glucosamine 1-phosphate (R05332, EC 2.3.1.157). Catalysed by bifunctional UDP-N-acetylglucosamine pyrophosphorylase / glucosamine-1-phosphate N-acetyltransferase: glmU (KFK14_06205).
4. N-Acetyl-alpha-D-glucosamine 1-phosphate => UDP-N-acetyl-alpha-D-glucosamine. UTP + N-Acetyl-alpha-D-glucosamine 1-phosphate <=> Diphosphate + UDP-N-acetyl-alpha-D-glucosamine (R00416, EC 2.7.7.23). Catalysed by bifunctional UDP-N-acetylglucosamine pyrophosphorylase / glucosamine-1-phosphate N-acetyltransferase: glmU.
5. UDP-N-acetyl-alpha-D-glucosamine => UDP-N-acetyl-3-(1-carboxyvinyl)-D-glucosamine. Phosphoenolpyruvate + UDP-N-acetyl-alpha-D-glucosamine <=> UDP-N-acetyl-3-(1-carboxyvinyl)-D-glucosamine + Orthophosphate (R00660, EC 2.5.1.7). Catalysed by UDP-N-acetylglucosamine 1-carboxyvinyltransferase: murA (KFK14_19905).
6. UDP-N-acetyl-3-(1-carboxyvinyl)-D-glucosamine => UDP-N-acetylmuramate. UDP-N-acetylmuramate + NAD+ <=> UDP-N-acetyl-3-(1-carboxyvinyl)-D-glucosamine + NADH + H+ (R03191, EC 1.3.1.98). Catalysed by UDP-N-acetylmuramate dehydrogenase: murB (KFK14_15510). Alternatively: UDP-N-acetylmuramate + NADP+ <=> UDP-N-acetyl-3-(1-carboxyvinyl)-D-glucosamine + NADPH + H+ (R03192, EC 1.3.1.98). Catalysed by UDP-N-acetylmuramate dehydrogenase: murB.

Reaction sequence 2:
1. D-Glucose 1-phosphate => dTDP-glucose. dTTP + D-Glucose 1-phosphate <=> Diphosphate + dTDP-glucose (R02328, EC 2.7.7.24). Catalysed by glucose-1-phosphate thymidylyltransferase: rfbA (KFK14_14875).
2. dTDP-glucose => dTDP-4-oxo-6-deoxy-D-glucose. dTDP-glucose <=> dTDP-4-oxo-6-deoxy-D-glucose + H2O (R06513, EC 4.2.1.46). Catalysed by dTDP-glucose 4,6-dehydratase: rfbB (KFK14_14865).
3. dTDP-4-oxo-6-deoxy-D-glucose <=> dTDP-4-dehydro-beta-L-rhamnose (R06514, EC 5.1.3.13). Catalysed by dTDP-4-dehydrorhamnose 3,5-epimerase: rfbC (KFK14_14860), rfbC (KFK14_18055).
4. dTDP-4-dehydro-beta-L-rhamnose => dTDP-L-rhamnose. dTDP-L-rhamnose + NADP+ <=> dTDP-4-dehydro-beta-L-rhamnose + NADPH + H+ (R02777, EC 1.1.1.133). Catalysed by dTDP-4-dehydrorhamnose reductase: rfbD (KFK14_14870).

Reaction sequence 3:
1. D-Fructose 6-phosphate <=> D-Mannose 6-phosphate. D-Mannose 6-phosphate <=> D-Fructose 6-phosphate (R00772, EC 5.3.1.8). Catalysed by mannose-6-phosphate isomerase: KFK14_14740; mannose-1-phosphate guanylyltransferase / mannose-6-phosphate isomerase: KFK14_15110.
2. D-Mannose 6-phosphate <=> D-Mannose 1-phosphate (R01818, EC 5.4.2.8). Catalysed by phosphomannomutase: KFK14_00630.
3. D-Mannose 1-phosphate => GDP-mannose. GTP + D-Mannose 1-phosphate <=> Diphosphate + GDP-mannose (R00885, EC 2.7.7.13). Catalysed by mannose-1-phosphate guanylyltransferase / mannose-6-phosphate isomerase: KFK14_15110.

Reaction sequence 4:
1. UDP-glucose => UDP-glucuronate. UDP-glucose + H2O + 2 NAD+ <=> UDP-glucuronate + 2 NADH + 2 H+ (R00286, EC 1.1.1.22). Catalysed by UDPglucose 6-dehydrogenase: KFK14_15105, KFK14_22445.
2. UDP-glucuronate <=> UDP-D-galacturonate (R01385, EC 5.1.3.6). Catalysed by UDP-glucuronate 4-epimerase: KFK14_14710, KFK14_22425.

Reaction sequence 5:
1. UDP-N-acetyl-alpha-D-glucosamine <=> UDP-N-acetyl-D-mannosamine (R00420, EC 5.1.3.14). Catalysed by UDP-N-acetylglucosamine 2-epimerase (non-hydrolysing): wecB (KFK14_15100).
2. UDP-N-acetyl-D-mannosamine => UDP-N-acetyl-D-mannosaminouronate. UDP-N-acetyl-D-mannosamine + 2 NAD+ + H2O <=> UDP-N-acetyl-D-mannosaminouronate + 2 NADH + 2 H+ (R03317, EC 1.1.1.336). Catalysed by UDP-N-acetyl-D-mannosaminuronic acid dehydrogenase: wecC (KFK14_14880).

Reaction sequence 6 (genes listed for only part of it):
1. D-Ribulose 5-phosphate => D-Arabinose 5-phosphate. D-Arabinose 5-phosphate <=> D-Ribulose 5-phosphate (R01530, EC 5.3.1.13). Catalysed by arabinose-5-phosphate isomerase: KFK14_15080.
2. D-Arabinose 5-phosphate => 3-Deoxy-D-manno-octulosonate 8-phosphate. 3-Deoxy-D-manno-octulosonate 8-phosphate + Orthophosphate <=> Phosphoenolpyruvate + D-Arabinose 5-phosphate + H2O (R03254, EC 2.5.1.55). Catalysed by 2-dehydro-3-deoxyphosphooctonate aldolase (KDO 8-P synthase): kdsA (KFK14_14930).
3. 3-Deoxy-D-manno-octulosonate 8-phosphate => 3-Deoxy-D-manno-octulosonate. Reaction R03350.
4. 3-Deoxy-D-manno-octulosonate => CMP-3-deoxy-D-manno-octulosonate. CTP + 3-Deoxy-D-manno-octulosonate <=> Diphosphate + CMP-3-deoxy-D-manno-octulosonate (R03351, EC 2.7.7.38). Catalysed by 3-deoxy-manno-octulosonate cytidylyltransferase (CMP-KDO synthetase): KFK14_15075.

Reaction sequence 7 (genes listed for only part of it):
1. 1,6-Anhydro-N-acetyl-beta-muramate => N-Acetylmuramic acid 6-phosphate. ATP + 1,6-Anhydro-N-acetyl-beta-muramate + H2O <=> ADP + N-Acetylmuramic acid 6-phosphate (R12755, EC 2.7.1.170). Catalysed by anhydro-N-acetylmuramic acid kinase: KFK14_10480.
2. N-Acetylmuramic acid 6-phosphate => N-Acetylmuramate. Reaction R11785.
3. N-Acetylmuramate => N-Acetylmuramic acid alpha-1-phosphate. N-Acetylmuramate + ATP <=> N-Acetylmuramic acid alpha-1-phosphate + ADP (R11024, EC 2.7.1.221). Catalysed by N-acetylmuramate 1-kinase: KFK14_11665.
4. N-Acetylmuramic acid alpha-1-phosphate => UDP-N-acetylmuramate. N-Acetylmuramic acid alpha-1-phosphate + UTP <=> UDP-N-acetylmuramate + Diphosphate (R11025, EC 2.7.7.99). Catalysed by N-acetyl-alpha-D-muramate 1-phosphate uridylyltransferase: KFK14_11670.

Reaction sequence 8 (genes listed for only part of it):
1. alpha-D-Glucose => alpha-D-Glucose 6-phosphate. ATP + alpha-D-Glucose <=> ADP + alpha-D-Glucose 6-phosphate (R01786, EC 2.7.1.2). Catalysed by glucokinase: glk (KFK14_14260).
2. alpha-D-Glucose 6-phosphate => D-Glucose 1-phosphate. Reaction R00959.
3. D-Glucose 1-phosphate => UDP-glucose. UTP + D-Glucose 1-phosphate <=> Diphosphate + UDP-glucose (R00289, EC 2.7.7.9). Catalysed by UTP--glucose-1-phosphate uridylyltransferase: galU (KFK14_01325).

Further reactions:
  D-Glucose 1-phosphate => CDP-glucose. CTP + D-Glucose 1-phosphate <=> Diphosphate + CDP-glucose (R00956, EC 2.7.7.33). Catalysed by glucose-1-phosphate cytidylyltransferase: rfbF (KFK14_18045).
  UDP-glucuronate => UDP-D-xylose. UDP-glucuronate <=> UDP-D-xylose + CO2 (R01384, EC 4.1.1.35). Catalysed by UDP-glucuronate decarboxylase: KFK14_22450, KFK14_22560.
  UDP-glucose <=> UDP-alpha-D-galactose (R00291, EC 5.1.3.2). Catalysed by UDP-glucose 4-epimerase: galE (KFK14_16135), galE (KFK14_22515).
  D-Glucose 1-phosphate => ADP-glucose. ATP + D-Glucose 1-phosphate <=> Diphosphate + ADP-glucose (R00948, EC 2.7.7.27). Catalysed by glucose-1-phosphate adenylyltransferase: glgC (KFK14_04245).
  dTDP-6-deoxy-beta-L-talose <=> dTDP-L-rhamnose (R10279, EC 5.1.3.25). Catalysed by dTDP-L-rhamnose 4-epimerase: KFK14_14970.
  alpha-D-Glucose 6-phosphate <=> D-Fructose 6-phosphate (R13199, EC 5.3.1.9). Catalysed by glucose-6-phosphate isomerase: pgi (KFK14_12360).
  N-Acetyl-D-glucosamine => N-Acetyl-alpha-D-glucosamine 1-phosphate. N-Acetyl-D-glucosamine + ATP <=> N-Acetyl-alpha-D-glucosamine 1-phosphate + ADP (R08968, EC 2.7.1.162, 2.7.1.-). Catalysed by N-acetylmuramate 1-kinase: KFK14_11665.
  D-Fructose => D-Fructose 6-phosphate. ATP + D-Fructose <=> ADP + D-Fructose 6-phosphate (R00760, EC 2.7.1.4). Catalysed by fructokinase: KFK14_03350.

This pathway is Biosynthesis of nucleotide sugars - Sphingobium phenoxybenzoativorans.
KEGG pathway spph01250
Class: Pathway map

Modules complete in this genome:
  dTDP-L-Rha biosynthesis, Glc-1P => dTDP-L-Rha (M00793)
  UDP-GlcNAc biosynthesis, prokaryotes, Fru-6P => UDP-GlcNAc (M00909)
  UDP-MurNAc biosynthesis, Fru-6P => UDP-MurNAc (M00995)
  UDP-GlcA/GalA biosynthesis, UDP-Glc => UDP-GlcA => UDP-GalA (M00999)
  UDP-ManNAcA biosynthesis, UDP-GlcNAc => UDP-ManNAcA (M01014)
  GDP-Man biosynthesis, Fru-6P => GDP-Man (M01000)
